One subsystem of KBase model GCF_000974425.1, a genome-scale metabolic model of Spirosoma radiotolerans: 13 reactions and 18 genes.
The model file names no subsystems; reactions are grouped by the subsystem or pathway that their identifiers have in BiGG, VMH, KEGG or MetaCyc, so a group may be only a fragment of its pathway.

1. maltose glucohydrolase, EC 3.2.1.20
   H2O + Maltose => 2 D-Glucose  (cytosol)
   Genes: SD10_RS21730

2. Amylomaltase (maltotetraose), EC 2.4.1.25, 2.4.1.8, 3.2.1.20
   Maltose + Maltotetraose <=> D-Glucose + Maltopentaose  (cytosol)
   Genes: SD10_RS28005

3. alpha,alpha-Trehalose:orthophosphate beta-D-glucosyltransferase, EC 2.4.1.64
   Phosphate + TRHL <=> D-Glucose + beta-D-Glucose 1-phosphate  (cytosol)
   Genes: SD10_RS11170

4. Maltose:phosphate 1-beta-D-glucosyltransferase, EC 2.4.1.8
   Phosphate + Maltose <=> D-Glucose + beta-D-Glucose 1-phosphate  (cytosol)
   Genes: SD10_RS11170

5. Amylomaltase (maltopentaose), EC 2.4.1.25, 2.4.1.8, 3.2.1.20
   Maltose + Maltopentaose <=> D-Glucose + Maltohexaose  (cytosol)
   Genes: SD10_RS28005

6. Amylomaltase (maltotriose), EC 2.4.1.25, 2.4.1.8, 3.2.1.20
   Maltose + Amylotriose <=> D-Glucose + Maltotetraose  (cytosol)
   Genes: SD10_RS28005

7. alpha,alpha-Trehalose glucohydrolase, EC 3.2.1.28
   H2O + TRHL <=> 2 D-Glucose  (cytosol)
   Genes: SD10_RS03980 and SD10_RS22800

8. beta-D-Glucose 1-phosphate 1,6-phosphomutase, EC 5.4.2.6
   beta-D-Glucose 1-phosphate <=> beta-D-Glucose 6-phosphate  (cytosol)
   Genes: SD10_RS15130 and SD10_RS18600 and SD10_RS24860 and SD10_RS04685

9. Maltose alpha-D-glucosylmutase, EC 5.4.99.16
   Maltose <=> TRHL  (cytosol)
   Genes: SD10_RS19635 and SD10_RS13540 and SD10_RS21745 and SD10_RS05305

10. cellobiose glucohydrolase, EC 3.2.1.21
   H2O + CELB => 2 beta-D-Glucose  (cytosol)
   Genes: SD10_RS15865 and SD10_RS12825

11. Trehalose-6-phosphate phosphohydrolase, EC 3.1.3.12
   H2O + Trehalose 6-phosphate => Phosphate + TRHL  (cytosol)
   Genes: SD10_RS13535 and SD10_RS07600

12. Sucrose 6-phosphate fructohydrolase, EC 3.2.1.26
   H2O + 6-Phosphosucrose <=> D-glucose-6-phosphate + D-Fructose  (cytosol)
   Genes: SD10_RS17135

13. cellobiose glucohydrolase, EC 3.2.1.21, 3.2.1.74
   H2O + CELB => 2 D-Glucose  (cytosol)
   Genes: SD10_RS15865 and SD10_RS12825

Genes: SD10_RS21730, SD10_RS28005, SD10_RS19635, SD10_RS13540, SD10_RS21745, SD10_RS05305, SD10_RS11170, SD10_RS15865, SD10_RS12825, SD10_RS13535, SD10_RS07600, SD10_RS15130, SD10_RS18600, SD10_RS24860, SD10_RS04685, SD10_RS17135, SD10_RS03980, SD10_RS22800

Subsystem: Starch and sucrose metabolism